One subsystem of Path2Models BMID000000141264, a genome-scale metabolic model of Acetobacter pasteurianus IFO 3283-12: 4 reactions and 4 genes.
The model assigns no subsystems; reactions are grouped by the KEGG pathway of their KEGG reaction, so a group may be only a fragment of its pathway. Arrows are two-way because the pipeline did not curate directions.

1. D-Ribulose-5-phosphate 3-epimerase, EC 5.1.3.1
   D-xylulose 5-phosphate(2-) <-> D-ribulose 5-phosphate(2-)  (intracellular)
   Genes: APA12_08750
   KEGG R01529

2. UTP:alpha-D-glucose-1-phosphate uridylyltransferase, EC 2.7.7.9
   H(+) + diphosphate(3-) + UDP-D-glucose(2-) <-> H(+) + UTP (3-) + alpha-D-glucose 1-phosphate(2-)  (intracellular)
   Genes: APA12_11170
   KEGG R00289

3. UDP-glucose:NAD+ 6-oxidoreductase, EC 1.1.1.22
   H2O + UDP-D-glucose(2-) + 2 NAD(+) <-> 3 H(+) + 2 NADH(2-) + UDP-alpha-D-glucuronate(3-)  (intracellular)
   Genes: APA12_17690
   KEGG R00286

4. D-Mannonate:NAD+ 5-oxidoreductase, EC 1.1.1.57
   H(+) + NADH(2-) + D-fructuronate <-> D-mannonate + NAD(+)  (intracellular)
   Genes: APA12_40070
   KEGG R02454

Genes: APA12_08750, APA12_11170, APA12_17690, APA12_40070

Subsystem: Pentose and glucuronate interconversions